105841.0 (lanl/friendlyNets): superpathway of chorismate metabolism
Organism: Anaerostipes caccae
4 reactions and 1 gene.
The model file names no subsystems; reactions are grouped by the subsystem or pathway that their identifiers have in BiGG, VMH, KEGG or MetaCyc, so a group may be only a fragment of its pathway.

1. GTP 7,8-8,9-dihydrolase, EC 3.5.4.16
   H2O + GTP → Formate + H+ + 7,8-Dihydroneopterin 3'-triphosphate  (cytosol)
   Genes: UBS42119.1

2. 1,4-dihydroxy-2-naphthoate octaprenyltransferase, EC 2.5.1.74
   1-4-Dihydroxy-2-naphthoate + Farnesylfarnesylgeraniol → CO2 + PPi + 2-Demethylmenaquinol 8  (cytosol)

3. S-adenosylmethione:2-demthylmenaquinole methyltransferase (menaquinone 8), EC 2.1.1.163
   S-Adenosyl-L-methionine + 2-Demethylmenaquinol 8 → S-Adenosyl-homocysteine + H+ + Menaquinol 8  (cytosol)

4. 5-demethylubiquinone-8 methyltransferase, EC 2.1.1.64
   S-Adenosyl-L-methionine + 2-Octaprenyl-3-methyl-5-hydroxy-6-methoxy-1,4-benzoquinone → S-Adenosyl-homocysteine + H+ + Ubiquinol-8  (cytosol)